# De Novo Triacylglycerol Biosynthesis TG(16:0/16:0/22:5(7Z,10Z,13Z,16Z,19Z)) (SMP0089156, PW090176)

Organism: Rattus norvegicus
Category: Metabolic

## Description
A triglyceride (TG, triacylglycerol, TAG, or triacylglyceride) is an ester derived from glycerol and three fatty acids. Triglycerides are the main constituents of body fat in humans and other animals, as well as vegetable fat. They are also present in the blood to enable the bidirectional transference of adipose fat and blood glucose from the liver, and are a major component of human skin oils (Wikipedia). De novo biosynthesis of triglycerides is also known as the phosphatidic acid pathway, and it is mainly associated with the liver and adipose tissue. All membrane-localized enzymes are coloured dark green in the image. First, dihydroxyacetone phosphate (or glycerone phosphate) from glycolysis is used by the cytosolic enzyme glycerol-3-phosphate dehydrogenase [NAD(+)] to synthesize sn-glycerol 3-phosphate. Second, the mitochondrial outer membrane enzyme glycerol-3-phosphate acyltransferase esterifies an acyl-group to the sn-1 position of sn-glycerol 3-phosphate to form 1-acyl-sn-glycerol 3-phosphate (lysophosphatidic acid or LPA). The next three steps are localized to the endoplasmic reticulum membrane. The enzyme 1-acyl-sn-glycerol-3-phosphate acyltransferase converts LPA into phosphatidic acid (1,2-diacyl-sn-glycerol 3-phosphate) by esterifying an acyl-group to the sn-2 position of the glycerol backbone. Next, magnesium-dependent phosphatidate phosphatase catalyzes the conversion of phosphatidic acid into diacylglycerol. Last, the enzyme diacylglycerol O-acyltransferase synthesizes triacylglycerol from diacylglycerol and a fatty acyl-CoA.

## Proteins
Glycerol-3-phosphate dehydrogenase [NAD(+)] (Gpd1l, D3ZAP9); Glycerol-3-phosphate acyltransferase 2, mitochondrial (Gpat2, D3ZI76); 1-acylglycerol-3-phosphate O-acyltransferase 1; Lipin 2; Diacylglycerol O-acyltransferase 1 (Dgat1, Q9ERM3)

## Metabolites
Clupanodonoyl-CoA; Coenzyme A; DG(16:0/16:0/0:0); Dihydroxyacetone phosphate; Glycerol 3-phosphate; Hydrogen Ion; LPA(16:0/0:0); NAD; NADH; PA(16:0/16:0); Palmityl-CoA; Phosphate; TG(16:0/16:0/22:5(7Z,10Z,13Z,16Z,19Z)); Water

## Reactions
1. NADH + Dihydroxyacetone phosphate + Hydrogen Ion => NAD + Glycerol 3-phosphate; catalysed by Glycerol-3-phosphate dehydrogenase [NAD(+)], cytoplasmic (Gpd1l)
2. Palmityl-CoA + Glycerol 3-phosphate => Coenzyme A + LPA(16:0/0:0); catalysed by Glycerol-3-phosphate acyltransferase 2, mitochondrial (Gpat2)
3. Transport: LPA(16:0/0:0) [Mitochondrial Outer Membrane] => LPA(16:0/0:0) [Endoplasmic Reticulum Membrane]
4. Palmityl-CoA + LPA(16:0/0:0) => Coenzyme A + PA(16:0/16:0); catalysed by 1-acylglycerol-3-phosphate O-acyltransferase 1
5. Water + PA(16:0/16:0) => DG(16:0/16:0/0:0) + Phosphate; catalysed by Lipin 2
6. Clupanodonoyl-CoA + DG(16:0/16:0/0:0) => Coenzyme A + TG(16:0/16:0/22:5(7Z,10Z,13Z,16Z,19Z)); catalysed by Diacylglycerol O-acyltransferase (Dgat1)

## Linked pathways
Glycolysis via Dihydroxyacetone phosphate